Organism: Bos taurus
Category: Metabolic
Propagated by homology from PW036835

Description:
A triglyceride (TG, triacylglycerol, TAG, or triacylglyceride) is an ester derived from glycerol and three fatty acids. Triglycerides are the main constituents of body fat in humans and other animals, as well as vegetable fat. They are also present in the blood to enable the bidirectional transference of adipose fat and blood glucose from the liver, and are a major component of human skin oils. (Wikipedia) De novo biosynthesis of triglycerides is also known as the phosphatidic acid pathway, and it is mainly associated with the liver and adipose tissue. All membrane-localized enzymes are coloured dark green in the image. First, dihydroxyacetone phosphate (or glycerone phosphate) from glycolysis is used by the cytosolic enzyme glycerol-3-phosphate dehydrogenase [NAD(+)] to synthesize sn-glycerol 3-phosphate. Second, the mitochondrial outer membrane enzyme glycerol-3-phosphate acyltransferase esterifies an acyl-group to the sn-1 position of sn-glycerol 3-phosphate to form 1-acyl-sn-glycerol 3-phosphate (lysophosphatidic acid or LPA). The next three steps are localized to the endoplasmic reticulum membrane. The enzyme 1-acyl-sn-glycerol-3-phosphate acyltransferase converts LPA into phosphatidic acid (1,2-diacyl-sn-glycerol 3-phosphate) by esterifying an acyl-group to the sn-2 position of the glycerol backbone. Next, magnesium-dependent phosphatidate phosphatase catalyzes the conversion of phosphatidic acid into diacylglycerol. Last, the enzyme diacylglycerol O-acyltransferase synthesizes triacylglycerol from diacylglycerol and a fatty acyl-CoA.

Proteins:
Glycerol-3-phosphate dehydrogenase [NAD(+)], cytoplasmic (GPD1, Q5EA88)

Metabolites:
Coenzyme A; DG(21:0/i-21:0/0:0); Dihydroxyacetone phosphate; Eicosanoyl-CoA; Glycerol 3-phosphate; Heneicosanoyl-CoA; Hydrogen Ion; Isoheneicosanoyl-CoA; LysoPA(21:0/0:0); NAD; NADH; PA(21:0/i-21:0); Phosphate; TG(21:0/i-21:0/20:0); Water

Reactions among these elements:
1. Dihydroxyacetone phosphate + NADH => Glycerol 3-phosphate + NAD; enzyme: Glycerol-3-phosphate dehydrogenase [NAD(+)], cytoplasmic (GPD1)
2. Heneicosanoyl-CoA + Glycerol 3-phosphate => Coenzyme A + LysoPA(21:0/0:0); enzyme: Glycerol-3-phosphate acyltransferase (GNPAT)
3. LysoPA(21:0/0:0) + Isoheneicosanoyl-CoA => Coenzyme A + PA(21:0/i-21:0); enzyme: 1-Acyl-sn-glycerol-3-phosphate acyltransferase (AGPAT1)
4. PA(21:0/i-21:0) + Water => DG(21:0/i-21:0/0:0) + Phosphate; enzyme: Phosphatidate phosphatase
5. DG(21:0/i-21:0/0:0) + Eicosanoyl-CoA => TG(21:0/i-21:0/20:0) + Coenzyme A; enzyme: Diacylglycerol O-acyltransferase

Pathway: De Novo Triacylglycerol Biosynthesis TG(21:0/i-21:0/20:0) (PW162794)